A KEGG organism pathway
Organism: Sulfitobacter sp. PM12 (Prokaryotes > Bacteria > Alphaproteobacteria > Sulfitobacter)
Genes are placed on KEGG's reference pathway by orthology. The organism may not use every step.
Only part of this genome's gene assignments is listed here.

Reaction sequence 1 (genes listed for only part of it):
(1) Pyruvate => (S)-2-Acetolactate. (S)-2-Acetolactate + CO2 <=> 2 Pyruvate (R00226, EC 2.2.1.6). Catalysed by acetolactate synthase I/III small subunit: ilvN (AADW22_09115).
(2) (S)-2-Acetolactate <=> 3-Hydroxy-3-methyl-2-oxobutanoic acid (R05071, EC 1.1.1.86). Catalysed by ketol-acid reductoisomerase: ilvC (AADW22_11870).
(3) 3-Hydroxy-3-methyl-2-oxobutanoic acid <=> (R)-2,3-Dihydroxy-3-methylbutanoate. (R)-2,3-Dihydroxy-3-methylbutanoate + NADP+ <=> 3-Hydroxy-3-methyl-2-oxobutanoic acid + NADPH + H+ (R04440, EC 1.1.1.86). Catalysed by ketol-acid reductoisomerase: ilvC.
  Alternative to steps 2-3: (S)-2-Acetolactate => (R)-2,3-Dihydroxy-3-methylbutanoate. (R)-2,3-Dihydroxy-3-methylbutanoate + NADP+ <=> (S)-2-Acetolactate + NADPH + H+ (R04439, EC 1.1.1.86). Catalysed by ketol-acid reductoisomerase: ilvC.
(4) (R)-2,3-Dihydroxy-3-methylbutanoate => 3-Methyl-2-oxobutanoic acid. (R)-2,3-Dihydroxy-3-methylbutanoate <=> 3-Methyl-2-oxobutanoic acid + H2O (R04441, EC 4.2.1.9). Catalysed by dihydroxy-acid dehydratase: ilvD (AADW22_01015).
(5) 3-Methyl-2-oxobutanoic acid => L-Valine. Reaction R01214.
(6) New starting compound: 2-Oxobutanoate => (S)-2-Aceto-2-hydroxybutanoate. Pyruvate + 2-Oxobutanoate <=> (S)-2-Aceto-2-hydroxybutanoate + CO2 (R08648, EC 2.2.1.6). Catalysed by acetolactate synthase I/III small subunit: ilvN.
(7) (S)-2-Aceto-2-hydroxybutanoate <=> (R)-3-Hydroxy-3-methyl-2-oxopentanoate (R05069, EC 1.1.1.86). Catalysed by ketol-acid reductoisomerase: ilvC.
(8) (R)-3-Hydroxy-3-methyl-2-oxopentanoate <=> (R)-2,3-Dihydroxy-3-methylpentanoate. (R)-2,3-Dihydroxy-3-methylpentanoate + NADP+ <=> (R)-3-Hydroxy-3-methyl-2-oxopentanoate + NADPH + H+ (R05068, EC 1.1.1.86). Catalysed by ketol-acid reductoisomerase: ilvC.
(9) (R)-2,3-Dihydroxy-3-methylpentanoate => (S)-3-Methyl-2-oxopentanoic acid. (R)-2,3-Dihydroxy-3-methylpentanoate <=> (S)-3-Methyl-2-oxopentanoic acid + H2O (R05070, EC 4.2.1.9). Catalysed by dihydroxy-acid dehydratase: ilvD.
(10) (S)-3-Methyl-2-oxopentanoic acid => L-Isoleucine. Reaction R02199.

Reaction sequence 2 (genes listed for only part of it):
(1) 3-Methyl-2-oxobutanoic acid + Acetyl-CoA => alpha-Isopropylmalate. Reaction R01213.
(2) alpha-Isopropylmalate <=> (2R,3S)-3-Isopropylmalate. alpha-Isopropylmalate <=> 2-Isopropylmaleate + H2O (R03968, EC 4.2.1.33). Catalysed by 3-isopropylmalate/(R)-2-methylmalate dehydratase large subunit: leuC (AADW22_03020), leuC (AADW22_17705); 3-isopropylmalate/(R)-2-methylmalate dehydratase small subunit: leuD (AADW22_03015), leuD (AADW22_17710). Then: (2R,3S)-3-Isopropylmalate <=> 2-Isopropylmaleate + H2O (R04001, EC 4.2.1.33). Catalysed by 3-isopropylmalate/(R)-2-methylmalate dehydratase large subunit: leuC; 3-isopropylmalate/(R)-2-methylmalate dehydratase small subunit: leuD.
(3) (2R,3S)-3-Isopropylmalate => 4-Methyl-2-oxopentanoate. (2R,3S)-3-Isopropylmalate + NAD+ <=> (2S)-2-Isopropyl-3-oxosuccinate + NADH + H+ (R04426, EC 1.1.1.85). Catalysed by 3-isopropylmalate dehydrogenase: leuB (AADW22_03000). Then: 4-Methyl-2-oxopentanoate + CO2 <=> (2S)-2-Isopropyl-3-oxosuccinate (R01652). Non-enzymatic.

Reaction sequence 3 (genes listed for only part of it):
(1) Pyruvate => (R)-2-Methylmalate. Reaction R07399.
(2) (R)-2-Methylmalate => 2-Methylmaleate. (R)-2-Methylmalate <=> 2-Methylmaleate + H2O (R03896, EC 4.2.1.35). Catalysed by 3-isopropylmalate/(R)-2-methylmalate dehydratase large subunit: leuC; 3-isopropylmalate/(R)-2-methylmalate dehydratase small subunit: leuD.
(3) 2-Methylmaleate => D-erythro-3-Methylmalate. 2-Methylmaleate + H2O <=> D-erythro-3-Methylmalate (R03898, EC 4.2.1.35). Catalysed by 3-isopropylmalate/(R)-2-methylmalate dehydratase large subunit: leuC; 3-isopropylmalate/(R)-2-methylmalate dehydratase small subunit: leuD.
(4) D-erythro-3-Methylmalate => 2-Oxobutanoate. 2-Oxobutanoate + CO2 + NADH + H+ <=> D-erythro-3-Methylmalate + NAD+ (R00994, EC 1.1.1.85). Catalysed by 3-isopropylmalate dehydrogenase: leuB.

Name of this pathway: Valine, leucine and isoleucine biosynthesis - Sulfitobacter sp. PM12
KEGG pathway sulp00290
Class: Metabolism > Amino acid metabolism

Modules complete in this genome:
  Valine/isoleucine biosynthesis, pyruvate => valine / 2-oxobutanoate => isoleucine (M00019)
  Isoleucine biosynthesis, threonine => 2-oxobutanoate => isoleucine (M00570)
  Leucine biosynthesis, 2-oxoisovalerate => 2-oxoisocaproate (M00432)
